Lactobacillus plantarum strain D13 (Tjmoutinho/Lactobacillus): One carbon pool by folate
Organism: Lactiplantibacillus plantarum
11 reactions and 7 genes.
The model file names no subsystems; reactions are grouped by the subsystem or pathway that their identifiers have in BiGG, VMH, KEGG or MetaCyc, so a group may be only a fragment of its pathway.

- NADP + 5-Methyltetrahydrofolate ⇌ NADPH + H+ + 5-10-Methylenetetrahydrofolate in the cytosol. 5-methyltetrahydrofolate:NADP+ oxidoreductase (EC 1.5.1.20), encoded by 1590_._594_._peg_._2715.
- NADP + 5-10-Methylenetetrahydrofolate ⇌ NADPH + 5-10-Methenyltetrahydrofolate in the cytosol. 5,10-methylenetetrahydrofolate:NADP+ oxidoreductase (EC 1.5.1.5), encoded by 1590_._594_._peg_._148 and 1590_._594_._peg_._148.
- H2O + 5-10-Methenyltetrahydrofolate ⇌ H+ + 10-Formyltetrahydrofolate in the cytosol. 5,10-Methenyltetrahydrofolate 5-hydrolase(decyclizing) (EC 3.5.4.9), encoded by 1590_._594_._peg_._1593 or (1590_._594_._peg_._148 and 1590_._594_._peg_._148).
- ATP + Formate + Tetrahydrofolate ⇌ ADP + Phosphate + 10-Formyltetrahydrofolate in the cytosol. Formate:tetrahydrofolate ligase (ADP-forming) (EC 6.3.4.3), encoded by 1590_._594_._peg_._1593.
- 2 H+ + Tetrahydrofolate + N-Formyl-GAR ⇌ H2O + 5-10-Methenyltetrahydrofolate + GAR in the cytosol. rxn03005 (EC 2.1.2.2), encoded by 1590_._594_._peg_._2372.
- H2O + 5-10-Methenyltetrahydrofolate ⇌ H+ + 5-Formyltetrahydrofolate in the cytosol. S-Aminomethyldihydrolipoylprotein:(6S)-tetrahydrofolate aminomethyltransferase (ammonia-forming) (EC 2.1.2.10), encoded by 1590_._594_._peg_._2372.
- L-Glutamate + 5-Formyltetrahydrofolate ⇌ H+ + Tetrahydrofolate + N-Formyl-L-glutamate in the cytosol. 5-Formyltetrahydrofolate:L-glutamate N-formiminotransferase (EC 2.1.2.5), encoded by 1590_._594_._peg_._164.
- NADP + Tetrahydrofolate ⇌ NADPH + H+ + Dihydrofolate in the cytosol. 5,6,7,8-Tetrahydrofolate:NADP+ oxidoreductase (EC 1.5.1.3), encoded by 1590_._594_._peg_._1517.
- NADP + Dihydrofolate ⇌ NADPH + H+ + Folate in the cytosol. Dihydrofolate:NADP+ oxidoreductase (EC 1.5.1.3), encoded by 1590_._594_._peg_._1517.
- ATP + 5-Formyltetrahydrofolate → ADP + Phosphate + 5-10-Methenyltetrahydrofolate in the cytosol. 5-Formyltetrahydrofolate cyclo-ligase (ADP-forming) (EC 6.3.3.2), encoded by 1590_._594_._peg_._122.
- NAD + 5-Methyltetrahydrofolate ⇌ NADH + H+ + 5-10-Methylenetetrahydrofolate in the cytosol. 5-methyltetrahydrofolate:NAD+ oxidoreductase (EC 1.5.1.20), encoded by 1590_._594_._peg_._2715.